# Glycine, serine and threonine metabolism - Bacillus subtilis QB928
KEGG pathway bsq00260
Organism: Bacillus subtilis QB928 (Prokaryotes > Bacteria > Bacilli > Bacillus)
Derived from the reference map by orthology, which does not show that the pathway is active here.
Class: Metabolism > Amino acid metabolism

Threonine biosynthesis, aspartate => homoserine => threonine (module M00018, complete in this genome)
Step 1: L-Aspartate => 4-Phospho-L-aspartate. ATP + L-Aspartate <=> ADP + 4-Phospho-L-aspartate (R00480, EC 2.7.2.4). Catalysed by aspartate kinase: yclM (B657_03790), dapG (B657_16760), lysC (B657_28470).
Step 2: 4-Phospho-L-aspartate => L-Aspartate 4-semialdehyde. L-Aspartate 4-semialdehyde + Orthophosphate + NADP+ <=> 4-Phospho-L-aspartate + NADPH + H+ (R02291, EC 1.2.1.11). Catalysed by aspartate-semialdehyde dehydrogenase: asd (B657_16750).
Step 3: L-Aspartate 4-semialdehyde <=> L-Homoserine. L-Homoserine + NAD+ <=> L-Aspartate 4-semialdehyde + NADH + H+ (R01773, EC 1.1.1.3). Catalysed by homoserine dehydrogenase: hom (B657_32260). Alternatively: L-Homoserine + NADP+ <=> L-Aspartate 4-semialdehyde + NADPH + H+ (R01775, EC 1.1.1.3). Catalysed by homoserine dehydrogenase: hom.
Step 4: L-Homoserine => O-Phospho-L-homoserine. ATP + L-Homoserine <=> ADP + O-Phospho-L-homoserine (R01771, EC 2.7.1.39). Catalysed by homoserine kinase: thrB (B657_32240).
Step 5: O-Phospho-L-homoserine => L-Threonine. O-Phospho-L-homoserine + H2O <=> L-Threonine + Orthophosphate (R01466, EC 4.2.3.1). Catalysed by threonine synthase: thrC (B657_32250).

Betaine biosynthesis, choline => betaine (module M00555, complete in this genome)
Step 1: Choline => Betaine aldehyde. Choline + NAD+ <=> Betaine aldehyde + NADH + H+ (R08557, EC 1.1.1.1). Catalysed by choline dehydrogenase: gbsB (B657_31050). Alternatively: Choline + NADP+ <=> Betaine aldehyde + NADPH + H+ (R08558, EC 1.1.1.1). Catalysed by choline dehydrogenase: gbsB.
Step 2: Betaine aldehyde => Betaine. Betaine aldehyde + NAD+ + H2O <=> Betaine + NADH + 2 H+ (R02565, EC 1.2.1.8). Catalysed by betaine-aldehyde dehydrogenase: gbsA (B657_31060). Alternatively: Betaine aldehyde + NADP+ + H2O <=> Betaine + NADPH + 2 H+ (R02566, EC 1.2.1.8). Catalysed by betaine-aldehyde dehydrogenase: gbsA.

Serine biosynthesis, glycerate-3P => serine (module M00020, complete in this genome)
Step 1: 3-Phospho-D-glycerate <=> 3-Phosphonooxypyruvate. 3-Phospho-D-glycerate + NAD+ <=> 3-Phosphonooxypyruvate + NADH + H+ (R01513, EC 1.1.1.95). Catalysed by D-3-phosphoglycerate dehydrogenase / 2-oxoglutarate reductase: yoaD (B657_18560), serA (B657_23070).
Step 2: 3-Phosphonooxypyruvate <=> O-Phospho-L-serine. O-Phospho-L-serine + 2-Oxoglutarate <=> 3-Phosphonooxypyruvate + L-Glutamate (R04173, EC 2.6.1.52). Catalysed by phosphoserine aminotransferase: serC (B657_10020).
Step 3: O-Phospho-L-serine => L-Serine. O-Phospho-L-serine + H2O <=> L-Serine + Orthophosphate (R00582, EC 3.1.3.3). Catalysed by phosphoserine phosphatase: ysaA (B657_28940).

Glycine cleavage system (module M00621, complete in this genome)
Step 1: Glycine + Lipoylprotein <=> [Protein]-S8-aminomethyldihydrolipoyllysine + CO2 (R03425, EC 1.4.4.2). Catalysed by glycine cleavage system P protein (glycine dehydrogenase) subunit 1: gcvPA (B657_24560); glycine cleavage system P protein (glycine dehydrogenase) subunit 2: gcvPB (B657_24550).
Step 2: [Protein]-S8-aminomethyldihydrolipoyllysine + Tetrahydrofolate <=> Dihydrolipoylprotein + 5,10-Methylenetetrahydrofolate + Ammonia (R04125, EC 2.1.2.10). Catalysed by glycine cleavage system T protein (aminomethyltransferase): gcvT (B657_24570).
Step 3: Dihydrolipoylprotein => Lipoylprotein. Dihydrolipoylprotein + NAD+ <=> Lipoylprotein + NADH + H+ (R03815, EC 1.8.1.4). Catalysed by dihydrolipoyl dehydrogenase: acoL (B657_08090), pdhD (B657_14610), lpdV (B657_24060).
Step 4: From the substrate of step 2: Glycine + Tetrahydrofolate => Ammonia + 5,10-Methylenetetrahydrofolate. Glycine + Tetrahydrofolate + NAD+ <=> 5,10-Methylenetetrahydrofolate + Ammonia + CO2 + NADH + H+ (R01221, EC 1.4.1.27). Catalysed by glycine cleavage system P protein (glycine dehydrogenase) subunit 1: gcvPA; glycine cleavage system P protein (glycine dehydrogenase) subunit 2: gcvPB; dihydrolipoyl dehydrogenase: acoL, pdhD, lpdV; glycine cleavage system T protein (aminomethyltransferase): gcvT; glycine cleavage system H protein: yusH (B657_32800).

Further reactions
* Glycine <=> L-Serine. 5,10-Methylenetetrahydrofolate + Glycine + H2O <=> Tetrahydrofolate + L-Serine (R00945, EC 2.1.2.1). Catalysed by glycine hydroxymethyltransferase: glyA (B657_36900).
* L-Serine => Pyruvate. L-Serine <=> Pyruvate + Ammonia (R00220, EC 4.3.1.17, 4.3.1.19). Catalysed by L-serine dehydratase: sdaAB (B657_15850), sdaAA (B657_15860); threonine dehydratase: ilvA (B657_21770).
* L-Cystathionine <=> L-Cysteine. L-Cystathionine + H2O <=> L-Cysteine + Ammonia + 2-Oxobutanoate (R01001, EC 4.4.1.1). Catalysed by cystathionine gamma-lyase / homocysteine desulfhydrase: mccB (B657_27250).
* Glycine <=> L-2-Amino-3-oxobutanoic acid. Acetyl-CoA + Glycine <=> CoA + L-2-Amino-3-oxobutanoic acid (R00371, EC 2.3.1.29). Catalysed by glycine C-acetyltransferase: kbl (B657_17000).
* L-Threonine => 2-Oxobutanoate. L-Threonine <=> 2-Oxobutanoate + Ammonia (R00996, EC 4.3.1.19). Catalysed by threonine dehydratase: ilvA.
* L-Threonine => L-2-Amino-3-oxobutanoic acid. L-Threonine + NAD+ <=> L-2-Amino-3-oxobutanoic acid + NADH + H+ (R01465, EC 1.1.1.103). Catalysed by threonine 3-dehydrogenase: tdh (B657_16990).
* L-Serine <=> D-Serine (R00589, EC 5.1.1.10). Catalysed by amino-acid racemase: racX (B657_34430).
* D-Serine <=> Pyruvate. D-Serine <=> Pyruvate + Ammonia (R00221, EC 4.3.1.18). Catalysed by D-serine dehydratase: dsdA (B657_23770).
* L-Serine => Phosphatidylserine. CDP-diacylglycerol + L-Serine <=> CMP + Phosphatidylserine (R01800, EC 2.7.8.8). Catalysed by CDP-diacylglycerol---serine O-phosphatidyltransferase: pssA (B657_02270).
* L-Serine => L-Tryptophan. L-Serine + Indoleglycerol phosphate <=> L-Tryptophan + D-Glyceraldehyde 3-phosphate + H2O (R02722, EC 4.2.1.20). Catalysed by tryptophan synthase alpha chain: trpA (B657_22630); tryptophan synthase beta chain: trpB (B657_22640).
* D-Glycerate <=> Hydroxypyruvate. D-Glycerate + NAD+ <=> Hydroxypyruvate + NADH + H+ (R01388, EC 1.1.1.81). Catalysed by glyoxylate/hydroxypyruvate/2-ketogluconate reductase: yvcT (B657_34680).
* D-Glycerate <=> Hydroxypyruvate. D-Glycerate + NADP+ <=> Hydroxypyruvate + NADPH + H+ (R01392, EC 1.1.1.79, 1.1.1.81). Catalysed by glyoxylate/hydroxypyruvate/2-ketogluconate reductase: yvcT.
* D-Glycerate => 2-Phospho-D-glycerate. D-Glycerate + ATP <=> 2-Phospho-D-glycerate + ADP (R08572, EC 2.7.1.165). Catalysed by glycerate 2-kinase: glxK (B657_40040).
* 2-Phospho-D-glycerate <=> 3-Phospho-D-glycerate (R01518, EC 5.4.2.12). Catalysed by 2,3-bisphosphoglycerate-independent phosphoglycerate mutase: pgm (B657_33910).

Modules complete in this genome
* Serine biosynthesis, glycerate-3P => serine (M00020)
* Threonine biosynthesis, aspartate => homoserine => threonine (M00018)
* Betaine biosynthesis, choline => betaine (M00555)
* Glycine cleavage system (M00621)
